One subsystem of AGORA2 Lactobacillus gasseri SV 16A US, a genome-scale metabolic model of Lactobacillus gasseri SV 16A US, version 2.01: 6 reactions.
Reactions are grouped by the subsystem they have in other AGORA2 strains.

- Fe2+ + Protoporphyrin → 2 H+ + Protoheme in the cytoplasm. Ferrochelatase, Cytosol, no gene assigned.
- L-Glutamate 1-semialdehyde ⇌ 5-Amino-4-oxopentanoate in the cytoplasm. glutamate-1-semialdehyde aminotransferase (EC 5.4.3.8), no gene assigned.
- 2 5-Amino-4-oxopentanoate → 2 H2O + H+ + Porphobilinogen in the cytoplasm. Porphobilinogen Synthase (EC 4.2.1.24), no gene assigned.
- H2O + 4 Porphobilinogen → Hydroxymethylbilane + 4 Ammonium in the cytoplasm. Hydroxymethylbilane Synthase (EC 2.5.1.61, 4.3.1.8), no gene assigned.
- Hydroxymethylbilane → H2O + Uroporphyrinogen III in the cytoplasm. Uroporphyrinogen-Iii Synthase (EC 4.2.1.75), no gene assigned.
- 4 H+ + Uroporphyrinogen III → 4 CO2 + Coproporphyrinogen III in the cytoplasm. Uroporphyrinogen Decarboxylase (Uroporphyrinogen Iii) (EC 4.1.1.37), no gene assigned.

Subsystem: Heme synthesis